Peptostreptococcus_stomatis_DSM_17678 (opencobra/cobratoolbox): Citric acid cycle
Organism: Peptostreptococcus stomatis DSM 17678
12 reactions and 10 genes.

1. aconitase, EC 4.2.1.3
   Citrate ⇌ Isocitrate  (cytosol)
   Genes: 596315.3.peg.901

2. aconitase (half-reaction B, Isocitrate hydro-lyase), EC 4.2.1.3
   H2O + cis-Aconitate ⇌ Isocitrate  (cytosol)
   Genes: unknown gene and g.2602.peg.1334

3. isocitrate dehydrogenase NAD, EC 1.1.1.286, 1.1.1.41
   NAD+ + Isocitrate ⇌ 2-Oxoglutarate + CO2 + NADH  (cytosol)
   Genes: 596315.3.peg.900

4. 2-oxoglutarate synthase (rev)
   CO2 + Reduced ferredoxin + Succinyl-CoA ⇌ H+ + 2-Oxoglutarate + CoA + Oxidized ferredoxin  (cytosol)
   Genes: 596315.3.peg.795 or 596315.3.peg.796 or 596315.3.peg.797 or 596315.3.peg.798

5. aconitase (half-reaction A, Citrate hydro-lyase), EC 4.2.1.3
   Citrate ⇌ H2O + cis-Aconitate  (cytosol)
   Genes: unknown gene and g.2602.peg.1334

6. Oxaloacetate synthase, reversible
   H+ + CoA + Citrate ⇌ H2O + Acetyl-CoA + Oxaloacetate  (cytosol)
   Genes: 596315.3.peg.869

7. ITP oxaloacetate carboxy lyase adding ITP phosphoenolpyruvate forming, irreversible
   Oxaloacetate + ITP(3-) → CO2 + Phosphoenolpyruvate + IDP(3-)  (cytosol)
   Genes: g.2602.peg.217

8. fumarate reductase
   Fumarate + Menaquinol 8 → Succinate + Menaquinone 8  (cytosol)
   Genes: unknown genes and g.2602.peg.604 and unknown gene

9. succinate dehydrogenase, EC 1.3.5.1
   Succinate + FAD ⇌ Fumarate + FADH2  (cytosol)
   Genes: g.2602.peg.604

10. fumarate reductase, EC 1.3.99.1
   Fumarate + 2-Demethylmenaquinol 8 → 2-Demethylmenaquinone 8 + Succinate  (cytosol)
   Genes: unknown genes and g.2602.peg.604 and unknown gene

11. succinate dehydrogenase (irreversible)
   Succinate + Ubiquinone-8 → Fumarate + Ubiquinol-8  (cytosol)
   Genes: unknown genes and g.2602.peg.604 and unknown genes

12. fumarate reductase
   Fumarate + Ubiquinol-8 → Succinate + Ubiquinone-8  (cytosol)

Genes: 596315.3.peg.901, g.2602.peg.1334, g.2602.peg.604, 596315.3.peg.900, g.2602.peg.217, 596315.3.peg.869, 596315.3.peg.795, 596315.3.peg.796, 596315.3.peg.797, 596315.3.peg.798